A KEGG organism pathway
Organism: Sinorhizobium sp. CCBAU 05631 (Prokaryotes > Bacteria > Alphaproteobacteria > Sinorhizobium) (part 1 of 2)
Genes are placed on KEGG's reference pathway by orthology. The organism may not use every step.

Reaction sequence 1:
Step 1: Uroporphyrinogen III => Precorrin 2. 2 S-Adenosyl-L-methionine + Uroporphyrinogen III <=> 2 S-Adenosyl-L-homocysteine + Precorrin 2 (R03194, EC 2.1.1.107). Catalysed by uroporphyrin-III C-methyltransferase / precorrin-2 dehydrogenase / sirohydrochlorin ferrochelatase: SS05631_b60560, SS05631_c12500; uroporphyrin-III C-methyltransferase: SS05631_c19820.
Step 2: Precorrin 2 => Precorrin 3A. S-Adenosyl-L-methionine + Precorrin 2 <=> S-Adenosyl-L-homocysteine + Precorrin 3A + H+ (R03948, EC 2.1.1.130). Catalysed by precorrin-2/cobalt-factor-2 C20-methyltransferase: SS05631_c27780.
Step 3: Precorrin 3A => Precorrin 3B. Precorrin 3A + Oxygen + NADH + H+ <=> Precorrin 3B + NAD+ + H2O (R05217, EC 1.14.13.83). Catalysed by precorrin-3B synthase: SS05631_c27800.
Step 4: Precorrin 3B => Precorrin 4. S-Adenosyl-L-methionine + Precorrin 3B <=> S-Adenosyl-L-homocysteine + Precorrin 4 (R05180, EC 2.1.1.131). Catalysed by precorrin-3B C17-methyltransferase / cobalt-factor III methyltransferase: SS05631_c27770.
Step 5: Precorrin 4 => Precorrin 5. S-Adenosyl-L-methionine + Precorrin 4 <=> S-Adenosyl-L-homocysteine + Precorrin 5 (R05181, EC 2.1.1.133). Catalysed by precorrin-4/cobalt-precorrin-4 C11-methyltransferase: SS05631_c27740.
Step 6: Precorrin 5 => Precorrin 6X. Precorrin 6X + Acetate + S-Adenosyl-L-homocysteine <=> Precorrin 5 + S-Adenosyl-L-methionine + H2O (R05219, EC 2.1.1.152). Catalysed by precorrin-6A synthase: SS05631_c27810.
Step 7: Precorrin 6X => Precorrin 6Y. Precorrin 6Y + NADP+ <=> Precorrin 6X + NADPH + H+ (R05150, EC 1.3.1.54). Catalysed by precorrin-6A/cobalt-precorrin-6A reductase: SS05631_c27760.
Step 8: Precorrin 6Y => Precorrin 8X. 2 S-Adenosyl-L-methionine + Precorrin 6Y <=> 2 S-Adenosyl-L-homocysteine + Precorrin 8X + CO2 (R05149, EC 2.1.1.132). Catalysed by precorrin-6B C5,15-methyltransferase / cobalt-precorrin-6B C5,C15-methyltransferase: SS05631_c27750.
Step 9: Precorrin 8X <=> Hydrogenobyrinate (R05177, EC 5.4.99.61). Catalysed by precorrin-8X/cobalt-precorrin-8 methylmutase: SS05631_c27790.
Step 10: Hydrogenobyrinate => Hydrogenobyrinate a,c diamide. Hydrogenobyrinate + 2 L-Glutamine + 2 ATP + 2 H2O <=> Hydrogenobyrinate a,c diamide + 2 Orthophosphate + 2 L-Glutamate + 2 ADP (R05224, EC 6.3.5.9). Catalysed by cobyrinic acid a,c-diamide synthase: SS05631_c19810.
Step 11: Hydrogenobyrinate a,c diamide => Cob(II)yrinate a,c diamide. Hydrogenobyrinate a,c diamide + Cobalt ion + ATP + H2O <=> Cob(II)yrinate a,c diamide + Orthophosphate + ADP + H+ (R05227, EC 6.6.1.2). Catalysed by cobaltochelatase CobN: SS05631_c19860; cobaltochelatase CobS: SS05631_c30850; cobaltochelatase CobT: SS05631_c30840.

Reaction sequence 2 (genes listed for only part of it):
Step 1: GTP => Formamidopyrimidine nucleoside triphosphate. GTP + H2O <=> Formamidopyrimidine nucleoside triphosphate (R00428, EC 3.5.4.16). Catalysed by GTP cyclohydrolase IA: SS05631_c11960.
Step 2: Formamidopyrimidine nucleoside triphosphate => 2,5-Diaminopyrimidine nucleoside triphosphate. Formamidopyrimidine nucleoside triphosphate + H2O <=> 2,5-Diaminopyrimidine nucleoside triphosphate + Formate (R05046, EC 3.5.4.16). Catalysed by GTP cyclohydrolase IA: SS05631_c11960.
Step 3: 2,5-Diaminopyrimidine nucleoside triphosphate <=> 2,5-Diamino-6-(5'-triphosphoryl-3',4'-trihydroxy-2'-oxopentyl)-amino-4-oxopyrimidine (R05048, EC 3.5.4.16). Catalysed by GTP cyclohydrolase IA: SS05631_c11960.
Step 4: 2,5-Diamino-6-(5'-triphosphoryl-3',4'-trihydroxy-2'-oxopentyl)-amino-4-oxopyrimidine => 7,8-Dihydroneopterin 3'-triphosphate. 7,8-Dihydroneopterin 3'-triphosphate + H2O <=> 2,5-Diamino-6-(5'-triphosphoryl-3',4'-trihydroxy-2'-oxopentyl)-amino-4-oxopyrimidine (R04639, EC 3.5.4.16). Catalysed by GTP cyclohydrolase IA: SS05631_c11960.
Step 5: 7,8-Dihydroneopterin 3'-triphosphate => Dihydroneopterin phosphate. Reaction R04638. No gene is listed for this step.
Step 6: Dihydroneopterin phosphate => 7,8-Dihydroneopterin. Reaction R04621. No gene is listed for this step.
  Alternative to steps 5-6: 7,8-Dihydroneopterin 3'-triphosphate => 7,8-Dihydroneopterin. 7,8-Dihydroneopterin 3'-triphosphate + 3 H2O <=> 7,8-Dihydroneopterin + 3 Orthophosphate (R04620, EC 3.1.3.1). Catalysed by alkaline phosphatase D: SS05631_c35270.
Step 7: 7,8-Dihydroneopterin => 6-(Hydroxymethyl)-7,8-dihydropterin. 7,8-Dihydroneopterin <=> Glycolaldehyde + 6-(Hydroxymethyl)-7,8-dihydropterin (R03504, EC 4.1.2.25). Catalysed by 7,8-dihydroneopterin aldolase/epimerase/oxygenase: SS05631_c18190.
Step 8: 6-(Hydroxymethyl)-7,8-dihydropterin => 6-Hydroxymethyl-7,8-dihydropterin diphosphate. ATP + 6-(Hydroxymethyl)-7,8-dihydropterin <=> AMP + 6-Hydroxymethyl-7,8-dihydropterin diphosphate (R03503, EC 2.7.6.3). Catalysed by 2-amino-4-hydroxy-6-hydroxymethyldihydropteridine diphosphokinase: SS05631_c18180.
Step 9: From the product of step 7: 6-(Hydroxymethyl)-7,8-dihydropterin => Dihydropteroate. 6-(Hydroxymethyl)-7,8-dihydropterin + 4-Aminobenzoate <=> Dihydropteroate + H2O (R03066, EC 2.5.1.15). Catalysed by dihydropteroate synthase: SS05631_c18200.
Step 10: From the product of step 8: 6-Hydroxymethyl-7,8-dihydropterin diphosphate => Dihydropteroate. 6-Hydroxymethyl-7,8-dihydropterin diphosphate + 4-Aminobenzoate <=> Diphosphate + Dihydropteroate (R03067, EC 2.5.1.15). Catalysed by dihydropteroate synthase: SS05631_c18200.
Step 11: Dihydropteroate => Dihydrofolate. ATP + Dihydropteroate + L-Glutamate <=> ADP + Orthophosphate + Dihydrofolate (R02237, EC 6.3.2.12, 6.3.2.17). Catalysed by dihydrofolate synthase / folylpolyglutamate synthase: SS05631_c38030.
Step 12: Dihydrofolate <=> Tetrahydrofolate. Tetrahydrofolate + NAD+ <=> Dihydrofolate + NADH + H+ (R00936, EC 1.5.1.3). Catalysed by dihydrofolate reductase: SS05631_c21890. Alternatively: Tetrahydrofolate + NADP+ <=> Dihydrofolate + NADPH + H+ (R00939, EC 1.5.1.3). Catalysed by dihydrofolate reductase: SS05631_c21890.

Reaction sequence 3:
Step 1: UMP <=> UDP. ATP + UMP <=> ADP + UDP (R00158, EC 2.7.4.22). Catalysed by uridylate kinase: SS05631_c12800.
Step 2: UDP <=> UTP. ATP + UDP <=> ADP + UTP (R00156, EC 2.7.4.6). Catalysed by nucleoside-diphosphate kinase: SS05631_c08950.
Step 3: UTP => CTP. ATP + UTP + Ammonia <=> ADP + Orthophosphate + CTP (R00571, EC 6.3.4.2). Catalysed by CTP synthase: SS05631_c12210. Alternatively: ATP + UTP + L-Glutamine + H2O <=> ADP + Orthophosphate + CTP + L-Glutamate (R00573, EC 6.3.4.2). Catalysed by CTP synthase: SS05631_c12210.
Step 4: CTP <=> CDP. ATP + CDP <=> ADP + CTP (R00570, EC 2.7.4.6). Catalysed by nucleoside-diphosphate kinase: SS05631_c08950.

Reaction sequence 4:
Step 1: L-Aspartate => Iminoaspartate. L-Aspartate + Oxygen <=> Iminoaspartate + Hydrogen peroxide (R00481, EC 1.4.3.16). Catalysed by L-aspartate oxidase: SS05631_c08290.
Step 2: Iminoaspartate => Quinolinate. Quinolinate + 2 H2O + Orthophosphate <=> Iminoaspartate + Glycerone phosphate (R04292, EC 2.5.1.72). Catalysed by quinolinate synthase: SS05631_c08280.
Step 3: Quinolinate => Nicotinate D-ribonucleotide. Nicotinate D-ribonucleotide + Diphosphate + CO2 <=> Quinolinate + 5-Phospho-alpha-D-ribose 1-diphosphate (R03348, EC 2.4.2.19). Catalysed by nicotinate-nucleotide pyrophosphorylase (carboxylating): SS05631_c08300.
Step 4: Nicotinate D-ribonucleotide => Deamino-NAD+. ATP + Nicotinate D-ribonucleotide <=> Diphosphate + Deamino-NAD+ (R03005, EC 2.7.7.18). Catalysed by nicotinate-nucleotide adenylyltransferase: SS05631_c35770.
Step 5: Deamino-NAD+ => NAD+. ATP + Deamino-NAD+ + Ammonia <=> AMP + Diphosphate + NAD+ (R00189, EC 6.3.1.5). Catalysed by NAD+ synthase: SS05631_b54640, SS05631_c18530.

Reaction sequence 5:
Step 1: Pantothenate => D-4'-Phosphopantothenate. ATP + Pantothenate <=> ADP + D-4'-Phosphopantothenate (R03018, EC 2.7.1.33). Catalysed by type I pantothenate kinase: SS05631_c38190.
Step 2: D-4'-Phosphopantothenate => (R)-4'-Phosphopantothenoyl-L-cysteine. CTP + D-4'-Phosphopantothenate + L-Cysteine <=> CMP + Diphosphate + (R)-4'-Phosphopantothenoyl-L-cysteine (R04231, EC 6.3.2.5). Catalysed by phosphopantothenoylcysteine decarboxylase / phosphopantothenate---cysteine ligase: SS05631_c41500.
Step 3: (R)-4'-Phosphopantothenoyl-L-cysteine => Pantetheine 4'-phosphate. (R)-4'-Phosphopantothenoyl-L-cysteine <=> Pantetheine 4'-phosphate + CO2 (R03269, EC 4.1.1.36). Catalysed by phosphopantothenoylcysteine decarboxylase / phosphopantothenate---cysteine ligase: SS05631_c41500.
Step 4: Pantetheine 4'-phosphate => Dephospho-CoA. ATP + Pantetheine 4'-phosphate <=> Diphosphate + Dephospho-CoA (R03035, EC 2.7.7.3). Catalysed by pantetheine-phosphate adenylyltransferase: SS05631_c17440.
Step 5: Dephospho-CoA => CoA. ATP + Dephospho-CoA <=> ADP + CoA (R00130, EC 2.7.1.24). Catalysed by dephospho-CoA kinase: SS05631_c37730.

Reaction sequence 6:
Step 1: Pimeloyl-[acyl-carrier protein] => 8-Amino-7-oxononanoate. Pimeloyl-[acyl-carrier protein] + L-Alanine <=> 8-Amino-7-oxononanoate + Acyl-carrier protein + CO2 (R10124, EC 2.3.1.47). Catalysed by 8-amino-7-oxononanoate synthase: SS05631_c02020, SS05631_c26220.
Step 2: New starting compound: Pimeloyl-CoA => 8-Amino-7-oxononanoate. Pimeloyl-CoA + L-Alanine <=> 8-Amino-7-oxononanoate + CoA + CO2 (R03210, EC 2.3.1.47). Catalysed by 8-amino-7-oxononanoate synthase: SS05631_c02020, SS05631_c26220.
Step 3: 8-Amino-7-oxononanoate => 7,8-Diaminononanoate. S-Adenosyl-L-methionine + 8-Amino-7-oxononanoate <=> S-Adenosyl-4-methylthio-2-oxobutanoate + 7,8-Diaminononanoate (R03231, EC 2.6.1.62). Catalysed by adenosylmethionine---8-amino-7-oxononanoate aminotransferase: SS05631_c26200.
Step 4: 7,8-Diaminononanoate => Dethiobiotin. ATP + 7,8-Diaminononanoate + CO2 <=> ADP + Orthophosphate + Dethiobiotin (R03182, EC 6.3.3.3). Catalysed by dethiobiotin synthetase: SS05631_c26210.
Step 5: Dethiobiotin => Biotin. Dethiobiotin + Sulfur donor + 2 S-Adenosyl-L-methionine + 2 e- + 2 H+ <=> Biotin + 2 L-Methionine + 2 5'-Deoxyadenosine (R01078, EC 2.8.1.6). Catalysed by biotin synthase: SS05631_c26230.

Reaction sequence 7:
Step 1: GTP => (8S)-3',8-Cyclo-7,8-dihydroguanosine 5'-triphosphate. GTP + S-Adenosyl-L-methionine + Reduced acceptor <=> (8S)-3',8-Cyclo-7,8-dihydroguanosine 5'-triphosphate + 5'-Deoxyadenosine + L-Methionine + Acceptor (R09394, EC 4.1.99.22). Catalysed by GTP 3',8-cyclase: SS05631_c18700.
Step 2: (8S)-3',8-Cyclo-7,8-dihydroguanosine 5'-triphosphate => Precursor Z. (8S)-3',8-Cyclo-7,8-dihydroguanosine 5'-triphosphate + H2O <=> Precursor Z + Diphosphate (R11372, EC 4.6.1.17). Catalysed by cyclic pyranopterin monophosphate synthase: SS05631_c14570.
Step 3: Precursor Z => Molybdopterin. Precursor Z + 2 Thiocarboxy-[sulfur-carrier protein] <=> Molybdopterin + 2 Sulfur-carrier protein (R09395, EC 2.8.1.12). Catalysed by molybdopterin synthase catalytic subunit: SS05631_c08990.
Step 4: Molybdopterin => Adenylated molybdopterin. ATP + Molybdopterin <=> Diphosphate + Adenylated molybdopterin (R09726, EC 2.7.7.75). Catalysed by molybdopterin adenylyltransferase: SS05631_c05460.
Step 5: Adenylated molybdopterin => Molybdoenzyme molybdenum cofactor. Adenylated molybdopterin + Molybdate <=> Molybdoenzyme molybdenum cofactor + AMP + H2O (R09735, EC 2.10.1.1). Catalysed by molybdopterin molybdotransferase: SS05631_c14560.

Reaction sequence 8:
Step 1: IMP => N6-(1,2-Dicarboxyethyl)-AMP. GTP + IMP + L-Aspartate <=> GDP + Orthophosphate + N6-(1,2-Dicarboxyethyl)-AMP (R01135, EC 6.3.4.4). Catalysed by adenylosuccinate synthase: SS05631_c31720.
Step 2: N6-(1,2-Dicarboxyethyl)-AMP => AMP. N6-(1,2-Dicarboxyethyl)-AMP <=> Fumarate + AMP (R01083, EC 4.3.2.2). Catalysed by adenylosuccinate lyase: SS05631_c15910.
Step 3: AMP => ADP. ATP + AMP <=> 2 ADP (R00127, EC 2.7.4.3). Catalysed by adenylate kinase: SS05631_c11490.
Step 4: ADP => ATP. ATP + NDP <=> ADP + Nucleoside triphosphate (R00331, EC 2.7.4.6). Catalysed by nucleoside-diphosphate kinase: SS05631_c08950.

Reaction sequence 9:
Step 1: Tetrahydrofolate => 5,10-Methylenetetrahydrofolate. 5,10-Methylenetetrahydrofolate + Glycine + H2O <=> Tetrahydrofolate + L-Serine (R00945, EC 2.1.2.1). Catalysed by glycine hydroxymethyltransferase: SS05631_c09480.
Step 2: 5,10-Methylenetetrahydrofolate <=> 5,10-Methenyltetrahydrofolate. 5,10-Methylenetetrahydrofolate + NADP+ <=> 5,10-Methenyltetrahydrofolate + NADPH (R01220, EC 1.5.1.5). Catalysed by methylenetetrahydrofolate dehydrogenase (NADP+) / methenyltetrahydrofolate cyclohydrolase: SS05631_c03550.
Step 3: 5,10-Methenyltetrahydrofolate <=> 10-Formyltetrahydrofolate. 5,10-Methenyltetrahydrofolate + H2O <=> 10-Formyltetrahydrofolate + H+ (R01655, EC 3.5.4.9). Catalysed by methylenetetrahydrofolate dehydrogenase (NADP+) / methenyltetrahydrofolate cyclohydrolase: SS05631_c03550.
Step 4: 10-Formyltetrahydrofolate => Tetrahydrofolate. Tetrahydrofolate + Formate + ATP <=> ADP + Orthophosphate + 10-Formyltetrahydrofolate (R00943, EC 6.3.4.3). Catalysed by formate--tetrahydrofolate ligase: SS05631_c24590.

Reaction sequence 10:
Step 1: Octanoyl-[acp] => [Lipoyl-carrier protein E2]-N6-octanoyl-L-lysine. Octanoyl-[acp] + Lipoyl-carrier protein E2 <=> [Lipoyl-carrier protein E2]-N6-octanoyl-L-lysine + Acyl-carrier protein (R12427, EC 2.3.1.181). Catalysed by lipoyl(octanoyl) transferase: SS05631_c11700.
Step 2: [Lipoyl-carrier protein E2]-N6-octanoyl-L-lysine => Enzyme N6-(dihydrolipoyl)lysine. [Lipoyl-carrier protein E2]-N6-octanoyl-L-lysine + [Fe-S] cluster scaffold protein carrying a [4Fe-4S]2+ cluster + 2 S-Adenosyl-L-methionine + 2 Reduced [2Fe-2S] ferredoxin + 8 H+ <=> Enzyme N6-(dihydrolipoyl)lysine + [Fe-S] cluster scaffold protein + 2 Hydrogen sulfide + 4 Fe2+ + 2 L-Methionine + 2 5'-Deoxyadenosine + 2 Oxidized [2Fe-2S] ferredoxin (R12423, EC 2.8.1.8). Catalysed by lipoyl synthase: SS05631_c12330.
Step 3: From the substrate of step 1: Octanoyl-[acp] => [Glycine cleavage system H]-N6-octanoyl-L-lysine. Octanoyl-[acp] + Glycine cleavage system H <=> [Glycine cleavage system H]-N6-octanoyl-L-lysine + Acyl-carrier protein (R12428, EC 2.3.1.181). Catalysed by lipoyl(octanoyl) transferase: SS05631_c11700.
Step 4: [Glycine cleavage system H]-N6-octanoyl-L-lysine => Dihydrolipoylprotein. [Glycine cleavage system H]-N6-octanoyl-L-lysine + [Fe-S] cluster scaffold protein carrying a [4Fe-4S]2+ cluster + 2 S-Adenosyl-L-methionine + 2 Reduced [2Fe-2S] ferredoxin + 8 H+ <=> Dihydrolipoylprotein + [Fe-S] cluster scaffold protein + 2 Hydrogen sulfide + 4 Fe2+ + 2 L-Methionine + 2 5'-Deoxyadenosine + 2 Oxidized [2Fe-2S] ferredoxin (R12424, EC 2.8.1.8). Catalysed by lipoyl synthase: SS05631_c12330.

Reaction sequence 11:
Step 1: L-Glutamate => gamma-L-Glutamyl-L-cysteine. ATP + L-Glutamate + L-Cysteine <=> ADP + Orthophosphate + gamma-L-Glutamyl-L-cysteine (R00894, EC 6.3.2.2). Catalysed by glutamate---cysteine ligase: SS05631_c04720.
Step 2: gamma-L-Glutamyl-L-cysteine => Glutathione. ATP + gamma-L-Glutamyl-L-cysteine + Glycine <=> ADP + Orthophosphate + Glutathione (R00497, EC 6.3.2.3). Catalysed by glutathione synthase: SS05631_b57270, SS05631_c41240.

Reaction sequence 12 (genes listed for only part of it):
Step 1: Uroporphyrinogen III => Precorrin 2. Reaction R03194 (SS05631_b60560, SS05631_c12500, SS05631_c19820), as in step 1 of reaction sequence 1.
Step 2: Precorrin 2 => Sirohydrochlorin. Precorrin 2 + NAD+ <=> Sirohydrochlorin + NADH + H+ (R03947, EC 1.3.1.76). Catalysed by uroporphyrin-III C-methyltransferase / precorrin-2 dehydrogenase / sirohydrochlorin ferrochelatase: SS05631_b60560, SS05631_c12500.
Step 3: Sirohydrochlorin => Cobalt-sirohydrochlorin. Reaction R05807. No gene is listed for this step.
Step 4: Cobalt-sirohydrochlorin => Cobalt-factor III. Cobalt-sirohydrochlorin + S-Adenosyl-L-methionine <=> Cobalt-factor III + S-Adenosyl-L-homocysteine (R05808, EC 2.1.1.151). Catalysed by precorrin-2/cobalt-factor-2 C20-methyltransferase: SS05631_c27780.
Step 5: Cobalt-factor III => Cobalt-precorrin 4. S-Adenosyl-L-methionine + Cobalt-factor III + Reduced acceptor <=> S-Adenosyl-L-homocysteine + Cobalt-precorrin 4 + Acceptor (R11580, EC 2.1.1.272). Catalysed by precorrin-3B C17-methyltransferase / cobalt-factor III methyltransferase: SS05631_c27770.
Step 6: Cobalt-precorrin 4 => Cobalt-precorrin 5A. Cobalt-precorrin 4 + S-Adenosyl-L-methionine <=> Cobalt-precorrin 5A + S-Adenosyl-L-homocysteine (R05810, EC 2.1.1.271). Catalysed by precorrin-4/cobalt-precorrin-4 C11-methyltransferase: SS05631_c27740.
Step 7: Cobalt-precorrin 5A => Cobalt-precorrin 5B. Cobalt-precorrin 5A + H2O <=> Cobalt-precorrin 5B + Acetaldehyde (R07772, EC 3.7.1.12). Catalysed by cobalt-precorrin 5A hydrolase: SS05631_c19830.
Step 8: Cobalt-precorrin 5B => Cobalt-precorrin 6. Reaction R07773. No gene is listed for this step.
Step 9: Cobalt-precorrin 6 => Cobalt-dihydro-precorrin 6. Cobalt-precorrin 6 + NADH + H+ <=> Cobalt-dihydro-precorrin 6 + NAD+ (R05812, EC 1.3.1.106). Catalysed by precorrin-6A/cobalt-precorrin-6A reductase: SS05631_c27760.
Step 10: Cobalt-dihydro-precorrin 6 => Cobalt-precorrin 7. Cobalt-dihydro-precorrin 6 + S-Adenosyl-L-methionine <=> Cobalt-precorrin 7 + S-Adenosyl-L-homocysteine + CO2 (R07774, EC 2.1.1.196). Catalysed by precorrin-6B C5,15-methyltransferase / cobalt-precorrin-6B C5,C15-methyltransferase: SS05631_c27750.
Step 11: Cobalt-precorrin 7 => Cobalt-precorrin 8. Cobalt-precorrin 7 + S-Adenosyl-L-methionine <=> Cobalt-precorrin 8 + S-Adenosyl-L-homocysteine (R07775, EC 2.1.1.289). Catalysed by precorrin-6B C5,15-methyltransferase / cobalt-precorrin-6B C5,C15-methyltransferase: SS05631_c27750.
Step 12: Cobalt-precorrin 8 <=> Cobyrinate (R05814, EC 5.4.99.60). Catalysed by precorrin-8X/cobalt-precorrin-8 methylmutase: SS05631_c27790.
Step 13: Cobyrinate => Cob(II)yrinate a,c diamide. Cobyrinate + 2 L-Glutamine + 2 ATP + 2 H2O <=> Cob(II)yrinate a,c diamide + 2 L-Glutamate + 2 ADP + 2 Orthophosphate (R05815, EC 6.3.5.11). Catalysed by cobyrinic acid a,c-diamide synthase: SS05631_c19810.

Reaction sequence 13 (genes listed for only part of it):
Step 1: L-Glutamate => L-Glutamyl-tRNA(Glu). tRNA(Glu) + L-Glutamate + ATP <=> L-Glutamyl-tRNA(Glu) + Diphosphate + AMP (R05578, EC 6.1.1.17). Catalysed by glutamyl-tRNA synthetase: SS05631_c27600.
Step 2: L-Glutamyl-tRNA(Glu) => (S)-4-Amino-5-oxopentanoate. Reaction R04109. No gene is listed for this step.
Step 3: (S)-4-Amino-5-oxopentanoate => 5-Aminolevulinate. Reaction R02272. No gene is listed for this step.
Step 4: 5-Aminolevulinate => Porphobilinogen. 2 5-Aminolevulinate <=> Porphobilinogen + 2 H2O (R00036, EC 4.2.1.24). Catalysed by porphobilinogen synthase: SS05631_c09430.
Step 5: Porphobilinogen => Hydroxymethylbilane. 4 Porphobilinogen + H2O <=> Hydroxymethylbilane + 4 Ammonia (R00084, EC 2.5.1.61). Catalysed by hydroxymethylbilane synthase: SS05631_c35160.
Step 6: Hydroxymethylbilane => Uroporphyrinogen III. Hydroxymethylbilane <=> Uroporphyrinogen III + H2O (R03165, EC 4.2.1.75). Catalysed by uroporphyrinogen-III synthase: SS05631_c35170.
Step 7: Uroporphyrinogen III => Coproporphyrinogen III. Uroporphyrinogen III <=> Coproporphyrinogen III + 4 CO2 (R03197, EC 4.1.1.37). Catalysed by uroporphyrinogen decarboxylase: SS05631_c37690.
Step 8: Coproporphyrinogen III => Protoporphyrinogen IX. Coproporphyrinogen III + Oxygen <=> Protoporphyrinogen IX + 2 CO2 + 2 H2O (R03220, EC 1.3.3.3). Catalysed by coproporphyrinogen III oxidase: SS05631_c18370. Alternatively: Coproporphyrinogen III + 2 S-Adenosyl-L-methionine <=> Protoporphyrinogen IX + 2 CO2 + 2 L-Methionine + 2 5'-Deoxyadenosine (R06895, EC 1.3.98.3). Catalysed by oxygen-independent coproporphyrinogen III oxidase: SS05631_a44090.
Step 9: Protoporphyrinogen IX => Protoporphyrin. Protoporphyrinogen IX + 3 Acceptor <=> Protoporphyrin + 3 Reduced acceptor (R12605, EC 1.3.99.-). Catalysed by protoporphyrinogen IX oxidase: SS05631_c37680.
Step 10: Protoporphyrin => Heme. Protoporphyrin + Fe2+ <=> Heme + 2 H+ (R00310, EC 4.98.1.1). Catalysed by protoporphyrin/coproporphyrin ferrochelatase: SS05631_c32600.

Reaction sequence 14 (genes listed for only part of it):
Step 1: Cob(II)yrinate a,c diamide => Adenosyl cobyrinate a,c diamide. 2 ATP + 2 Cob(II)yrinate a,c diamide + [Reduced NADPH---hemoprotein reductase] <=> 2 Triphosphate + 2 Adenosyl cobyrinate a,c diamide + [Oxidized NADPH---hemoprotein reductase] (R12184, EC 2.5.1.17). Catalysed by cob(I)alamin adenosyltransferase: SS05631_c30520; cob(I)alamin adenosyltransferase: SS05631_c19850.
Step 2: Adenosyl cobyrinate a,c diamide => Adenosyl cobyrinate hexaamide. Adenosyl cobyrinate a,c diamide + 4 L-Glutamine + 4 ATP + 4 H2O <=> Adenosyl cobyrinate hexaamide + 4 L-Glutamate + 4 Orthophosphate + 4 ADP (R05225, EC 6.3.5.10). Catalysed by adenosylcobyric acid synthase: SS05631_c19910.
Step 3: Adenosyl cobyrinate hexaamide => Adenosyl cobinamide. ATP + Adenosyl cobyrinate hexaamide + (R)-1-Aminopropan-2-ol <=> ADP + Orthophosphate + Adenosyl cobinamide (R07302, EC 6.3.1.10). Catalysed by cobalamin biosynthesis protein CobC: SS05631_c19800; adenosylcobinamide-phosphate synthase: SS05631_c19790.
Step 4: Adenosyl cobinamide => Adenosyl cobinamide phosphate. Adenosyl cobinamide + ATP <=> Adenosyl cobinamide phosphate + ADP (R05221, EC 2.7.1.156). Catalysed by adenosylcobinamide kinase / adenosylcobinamide-phosphate guanylyltransferase: SS05631_c19880. Alternatively: Adenosyl cobinamide + GTP <=> Adenosyl cobinamide phosphate + GDP (R06558, EC 2.7.1.156). Catalysed by adenosylcobinamide kinase / adenosylcobinamide-phosphate guanylyltransferase: SS05631_c19880.
  Alternative to steps 3-4: Adenosyl cobyrinate hexaamide => Adenosyl cobinamide phosphate. Adenosyl cobyrinate hexaamide + D-1-Aminopropan-2-ol O-phosphate + ATP <=> Adenosyl cobinamide phosphate + ADP + Orthophosphate (R06529, EC 6.3.1.10). Catalysed by cobalamin biosynthesis protein CobC: SS05631_c19800; adenosylcobinamide-phosphate synthase: SS05631_c19790.
Step 5: Adenosyl cobinamide phosphate => Adenosine-GDP-cobinamide. Adenosyl cobinamide phosphate + GTP <=> Adenosine-GDP-cobinamide + Diphosphate (R05222, EC 2.7.7.62). Catalysed by adenosylcobinamide kinase / adenosylcobinamide-phosphate guanylyltransferase: SS05631_c19880.
Step 6: New starting compound: Dimethylbenzimidazole => N1-(5-Phospho-alpha-D-ribosyl)-5,6-dimethylbenzimidazole. Nicotinate D-ribonucleotide + Dimethylbenzimidazole <=> Nicotinate + N1-(5-Phospho-alpha-D-ribosyl)-5,6-dimethylbenzimidazole + H+ (R04148, EC 2.4.2.21). Catalysed by nicotinate-nucleotide--dimethylbenzimidazole phosphoribosyltransferase: SS05631_c19070.
Step 7: N1-(5-Phospho-alpha-D-ribosyl)-5,6-dimethylbenzimidazole => alpha-Ribazole. Reaction R04594. No gene is listed for this step.
Step 8: Adenosine-GDP-cobinamide + alpha-Ribazole => Cobamide coenzyme. Cobamide coenzyme + GMP <=> Adenosine-GDP-cobinamide + alpha-Ribazole (R05223, EC 2.7.8.26). Catalysed by adenosylcobinamide-GDP ribazoletransferase: SS05631_c19080.

Reaction sequence 15:
Step 1: GTP => 2,5-Diamino-6-(5-phospho-D-ribosylamino)pyrimidin-4(3H)-one. GTP + 4 H2O <=> Formate + 2,5-Diamino-6-(5-phospho-D-ribosylamino)pyrimidin-4(3H)-one + 2 Orthophosphate (R00425, EC 3.5.4.25). Catalysed by 3,4-dihydroxy 2-butanone 4-phosphate synthase / GTP cyclohydrolase II: SS05631_c06170.
Step 2: 2,5-Diamino-6-(5-phospho-D-ribosylamino)pyrimidin-4(3H)-one => 5-Amino-6-(5'-phosphoribosylamino)uracil. 2,5-Diamino-6-(5-phospho-D-ribosylamino)pyrimidin-4(3H)-one + H2O <=> 5-Amino-6-(5'-phosphoribosylamino)uracil + Ammonia (R03459, EC 3.5.4.26). Catalysed by diaminohydroxyphosphoribosylaminopyrimidine deaminase / 5-amino-6-(5-phosphoribosylamino)uracil reductase: SS05631_c09500.

This pathway is Biosynthesis of cofactors - Sinorhizobium sp. CCBAU 05631.
KEGG pathway sino01240
Class: Pathway map
